One subsystem of AGORA2 Acinetobacter johnsonii SH046, a genome-scale metabolic model of Acinetobacter johnsonii SH046, version 2.01: 20 reactions and 29 genes.

1. Methyltransferase, EC 2.1.1.-
   5 Methyltetrahydropteroyltri L glutamate + S-Adenosyl-L-homocysteine + H+ <-> S-Adenosyl-L-methionine + Tetrahydropteroyltri L glutamate  (cytosol)
   Genes: g.2448.peg.1651

2. Adenosylhomocysteinase, EC 3.3.1.1
   S-Adenosyl-L-homocysteine + H2O <-> Adenosine + L-homocysteine  (cytosol)
   Genes: g.2448.peg.2751 or g.2448.peg.2348

3. O-Acetyl-L-homoserine acetate-lyase, EC 2.5.1.49
   O-Acetyl-L-homoserine + Reduced thioredoxin + thiosulfate(2-) <-> Acetate + H+ + L-homocysteine + Sulfite + Oxidized thioredoxin  (cytosol)
   Genes: 575586.4.peg.2288 or 575586.4.peg.2328

4. cysteine synthase (Thiosulfate), EC 2.5.1.47
   O-Acetyl-L-serine + Reduced thioredoxin + thiosulfate(2-) <-> Acetate + L-cysteine + H+ + Sulfite + Oxidized thioredoxin  (cytosol)
   Genes: 575586.4.peg.1861 or 575586.4.peg.951

5. Cysteine Desulfhydrase, EC 4.4.1.1
   L-cysteine + H2O -> Hydrogen sulfide + Ammonium + Pyruvate  (cytosol)
   Genes: g.2448.peg.1942

6. O-acetylhomoserine (thiol)-lyase, EC 2.5.1.49
   O-Acetyl-L-homoserine + Hydrogen sulfide -> Acetate + H+ + L-homocysteine  (cytosol)
   Genes: 575586.4.2288.peg or 575586.4.2328.peg

7. Cystathionine Beta-Synthase, EC 4.2.1.22
   L-homocysteine + L-serine -> L-cystathionine + H2O  (cytosol)
   Genes: 575586.4.1861_7.peg or 575586.4.951_5.peg

8. cystathionine b-lyase, EC 4.4.1.8
   L-cystathionine + H2O -> L-homocysteine + Ammonium + Pyruvate  (cytosol)
   Genes: 575586.4.2432_18.peg

9. Methionine Synthase, EC 2.1.1.13
   5-Methyltetrahydrofolate + L-homocysteine -> H+ + L-methionine + 5,6,7,8-Tetrahydrofolate  (cytosol)
   Genes: 575586.4.517.peg

10. Methionine Adenosyltransferase, EC 2.5.1.6
   ATP + H2O + L-methionine -> S-Adenosyl-L-methionine + phosphate + Diphosphate  (cytosol)
   Genes: g.2448.peg.1701

11. L-methionine-S-oxide reductase, reversible, EC 1.8.4.13, 1.8.4.14
   L-Methionine Sulfoxide + Reduced thioredoxin <-> H2O + L-methionine + Oxidized thioredoxin  (cytosol)
   Genes: g.2448.peg.1747

12. 5 methyltetrahydropteroyltriglutamate homocysteine S methyltransferase, EC 2.1.1.14
   5 Methyltetrahydropteroyltri L glutamate + L-homocysteine -> L-methionine + Tetrahydropteroyltri L glutamate  (cytosol)
   Genes: 575586.4.2624_18.peg

13. cysteine synthase, EC 2.5.1.47
   O-Acetyl-L-serine + Hydrogen sulfide -> Acetate + L-cysteine + H+  (cytosol)
   Genes: 575586.4.1861_7.peg or 575586.4.951_5.peg

14. O-succinylhomoserine lyase (H2S), irreversible, EC 4.2.99.9
   Hydrogen sulfide + O-Succinyl-L-homoserine -> H+ + L-homocysteine + Succinate  (cytosol)
   Genes: g.2448.peg.1949 or g.2448.peg.1666

15. S-adenosylhomocysteine nucleosidase reversible, EC 3.2.2.9
   S-Adenosyl-L-homocysteine + H2O <-> Adenine + S-Ribosyl-L-homocysteine  (cytosol)
   Genes: g.2448.peg.1763 and g.2448.peg.1763

16. homoserine O-trans-acetylase, EC 2.3.1.31
   Acetyl-CoA + L-homoserine <-> O-Acetyl-L-homoserine + CoA  (cytosol)
   Genes: 575586.4.1929.peg

17. 3-Mercaptolactate:NAD+ Oxidoreductase, EC 1.1.1.27
   3-Mercaptolactate + NAD+ <-> H+ + 3-mercaptopyruvate + NADH  (cytosol)
   Genes: g.2448.peg.2302 or g.2448.peg.1177

18. 3-Mercaptopyruvate Sulfurtransferase, EC 2.8.1.2
   hydrogen cyanide + 3-mercaptopyruvate -> H+ + Pyruvate + thiocyanate  (cytosol)
   Genes: g.2448.peg.1811 or g.2448.peg.413

19. RE3009C
   Phosphoadenosine phosphosulfate + Reduced thioredoxin -> 2 H+ + adenosine 3,5-bismonophosphate(4-) + Sulfite + Oxidized thioredoxin  (cytosol)
   Genes: g.2448.peg.2409 and g.2448.peg.2409

20. Serine acetyltransferase (EC 2.3.1.30)
   Acetyl-CoA + L-serine -> O-Acetyl-L-serine + CoA  (cytosol)
   Genes: 575586.4.1225_1.peg or 575586.4.1389_1.peg or 575586.4.2776_3.peg

Subsystem: Methionine and cysteine metabolism